model_rs (Subasree514/Flux_Simulations): Exchange and demand reactions
Organism: an organism or community that the file does not name
23 reactions.

Boundary reactions, extracellular, both ways: CARBON-DIOXIDE; CAII; H2O; KI; MGII; Nitrate; OXYGEN-MOLECULE; Pi; Sulfate.
Boundary reactions, extracellular, leaves the system: beta-D-Glucose; H+; NH3; Sucrose.
Boundary reactions, extracellular, enters the system: Photon.
Boundary reactions, cytoplasm, enters the system: H+.
Boundary reactions, cell, leaves the system: Nitric oxide; Hydrogen Sulfide; Super oxide anion; Hydrosulfide ion; Peroxynitrite; Hydroxyl radical; Hydrogen peroxide; Peroxide radical.